One subsystem of Glutamicibacter_sp_S1_bc1_testmultiplegenomes (TheMEMOLab/SalmonMicrobialGenomeAtlas_SMGA), a genome-scale metabolic model of an organism or community that the file does not name: 17 reactions and 39 genes.
The model file names no subsystems; reactions are grouped by the subsystem or pathway that their identifiers have in BiGG, VMH, KEGG or MetaCyc, so a group may be only a fragment of its pathway.

1. GTP oxaloacetate carboxy lyase adding GTPphosphoenolpyruvate forming, EC 4.1.1.32
   GTP + Oxaloacetate -> CO2 + Phosphoenolpyruvate + GDP  (cytosol)
   Genes: Glutamicibacter_sp._S1_bc1__testmultiplegenomes.RAST.CDS.2486

2. ATP pyruvate 2 O phosphotransferase, EC 2.7.1.40
   H+ + ADP + Phosphoenolpyruvate -> ATP + Pyruvate  (cytosol)
   Genes: Glutamicibacter_sp._S1_bc1__testmultiplegenomes.RAST.CDS.399

3. pyruvate thiamin diphosphate acetaldehydetransferase decarboxylating, EC 1.2.4.1, 2.2.1.6, 4.1.1.1
   H+ + Thiamine diphosphate + Pyruvate -> CO2 + Hydroxy ethyl Thiamin diphosphate  (cytosol)
   Genes: (Glutamicibacter_sp._S1_bc1__testmultiplegenomes.RAST.CDS.3503 and Glutamicibacter_sp._S1_bc1__testmultiplegenomes.RAST.CDS.3504) or Glutamicibacter_sp._S1_bc1__testmultiplegenomes.RAST.CDS.3042 or (Glutamicibacter_sp._S1_bc1__testmultiplegenomes.RAST.CDS.3669 or Glutamicibacter_sp._S1_bc1__testmultiplegenomes.RAST.CDS.3670)

4. R03270, EC 1.2.4.1
   Hydroxy ethyl Thiamin diphosphate + Lipoamide -> Thiamine diphosphate + S-Acetyldihydrolipoamide  (cytosol)
   Genes: Glutamicibacter_sp._S1_bc1__testmultiplegenomes.RAST.CDS.3042 or (Glutamicibacter_sp._S1_bc1__testmultiplegenomes.RAST.CDS.3669 or Glutamicibacter_sp._S1_bc1__testmultiplegenomes.RAST.CDS.3670)

5. acetyl CoA enzyme N6 dihydrolipoyllysine S acetyltransferase, EC 2.3.1.12
   Coenzyme A + S-Acetyldihydrolipoamide -> Acetyl-CoA + Dihydrolipoamide  (cytosol)
   Genes: Glutamicibacter_sp._S1_bc1__testmultiplegenomes.RAST.CDS.3044 or Glutamicibacter_sp._S1_bc1__testmultiplegenomes.RAST.CDS.490

6. S Lactate NAD plus oxidoreductase, EC 1.1.1.27
   Nicotinamide adenine dinucleotide + L-Lactate <-> H+ + Pyruvate + Nicotinamide adenine dinucleotide - reduced  (cytosol)
   Genes: Glutamicibacter_sp._S1_bc1__testmultiplegenomes.RAST.CDS.1479

7. 2 phospho D glycerate hydro lyase phosphoenolpyruvate forming, EC 4.2.1.11
   D-Glycerate 2-phosphate <-> H2O + Phosphoenolpyruvate  (cytosol)
   Genes: Glutamicibacter_sp._S1_bc1__testmultiplegenomes.RAST.CDS.2724

8. ethanol NAD plus oxidoreductase, EC 1.1.1.1, 1.1.1.71
   Nicotinamide adenine dinucleotide + Ethanol <-> H+ + Nicotinamide adenine dinucleotide - reduced + Acetaldehyde  (cytosol)
   Genes: Glutamicibacter_sp._S1_bc1__testmultiplegenomes.RAST.CDS.2123 or Glutamicibacter_sp._S1_bc1__testmultiplegenomes.RAST.CDS.1144 or Glutamicibacter_sp._S1_bc1__testmultiplegenomes.RAST.CDS.3132 or Glutamicibacter_sp._S1_bc1__testmultiplegenomes.RAST.CDS.1789 or Glutamicibacter_sp._S1_bc1__testmultiplegenomes.RAST.CDS.1792

9. Acetaldehyde NAD plus oxidoreductase, EC 1.2.1.3, 1.2.1.5
   H2O + Nicotinamide adenine dinucleotide + Acetaldehyde -> 2 H+ + Nicotinamide adenine dinucleotide - reduced + Acetate  (cytosol)
   Genes: Glutamicibacter_sp._S1_bc1__testmultiplegenomes.RAST.CDS.2584 or Glutamicibacter_sp._S1_bc1__testmultiplegenomes.RAST.CDS.1784 or Glutamicibacter_sp._S1_bc1__testmultiplegenomes.RAST.CDS.2120 or Glutamicibacter_sp._S1_bc1__testmultiplegenomes.RAST.CDS.1389 or Glutamicibacter_sp._S1_bc1__testmultiplegenomes.RAST.CDS.2721 or Glutamicibacter_sp._S1_bc1__testmultiplegenomes.RAST.CDS.2722 or Glutamicibacter_sp._S1_bc1__testmultiplegenomes.RAST.CDS.2121 or Glutamicibacter_sp._S1_bc1__testmultiplegenomes.RAST.CDS.2042 or Glutamicibacter_sp._S1_bc1__testmultiplegenomes.RAST.CDS.1034

10. Acetate CoA ligase AMP forming, EC 6.2.1.1
   ATP + Coenzyme A + Acetate -> H+ + Diphosphate + AMP + Acetyl-CoA  (cytosol)
   Genes: Glutamicibacter_sp._S1_bc1__testmultiplegenomes.RAST.CDS.931 or Glutamicibacter_sp._S1_bc1__testmultiplegenomes.RAST.CDS.3623 or Glutamicibacter_sp._S1_bc1__testmultiplegenomes.RAST.CDS.2253 or Glutamicibacter_sp._S1_bc1__testmultiplegenomes.RAST.CDS.3263 or Glutamicibacter_sp._S1_bc1__testmultiplegenomes.RAST.CDS.3632

11. alpha D Glucose 1 phosphate 1 6 phosphomutase, EC 5.4.2.2, 5.4.2.5
   D-Glucose 1-phosphate <-> D-Glucose 6-phosphate  (cytosol)
   Genes: Glutamicibacter_sp._S1_bc1__testmultiplegenomes.RAST.CDS.2044

12. 2 Phospho D glycerate 2 3 phosphomutase, EC 5.4.2.1, 5.4.2.11, 5.4.2.12
   D-Glycerate 2-phosphate <-> 3-Phospho-D-glycerate  (cytosol)
   Genes: Glutamicibacter_sp._S1_bc1__testmultiplegenomes.RAST.CDS.2513

13. ATP 3 phospho D glycerate 1 phosphotransferase, EC 2.7.2.3
   ATP + 3-Phospho-D-glycerate <-> ADP + 3-Phospho-D-glyceroyl phosphate  (cytosol)
   Genes: Glutamicibacter_sp._S1_bc1__testmultiplegenomes.RAST.CDS.353

14. D glyceraldehyde 3 phosphate NAD plus oxidoreductase phosphorylating, EC 1.2.1.12, 1.2.1.59
   Phosphate + Nicotinamide adenine dinucleotide + Glyceraldehyde 3-phosphate <-> H+ + Nicotinamide adenine dinucleotide - reduced + 3-Phospho-D-glyceroyl phosphate  (cytosol)
   Genes: Glutamicibacter_sp._S1_bc1__testmultiplegenomes.RAST.CDS.354

15. D glyceraldehyde 3 phosphate NADP plus oxidoreductase phosphorylating, EC 1.2.1.13, 1.2.1.59
   H+ + Nicotinamide adenine dinucleotide phosphate - reduced + 3-Phospho-D-glyceroyl phosphate -> Phosphate + Nicotinamide adenine dinucleotide phosphate + Glyceraldehyde 3-phosphate  (cytosol)
   Genes: Glutamicibacter_sp._S1_bc1__testmultiplegenomes.RAST.CDS.3709

16. D glyceraldehyde 3 phosphate aldose ketose isomerase, EC 5.3.1.1
   Glyceraldehyde 3-phosphate <-> Dihydroxyacetone phosphate  (cytosol)
   Genes: Glutamicibacter_sp._S1_bc1__testmultiplegenomes.RAST.CDS.1900 or (Glutamicibacter_sp._S1_bc1__testmultiplegenomes.RAST.CDS.1503 or Glutamicibacter_sp._S1_bc1__testmultiplegenomes.RAST.CDS.352)

17. beta D Glucose 6 phosphate ketol isomerase, EC 5.3.1.9
   Beta D glucose 6 phosphate <-> D-Fructose 6-phosphate  (cytosol)
   Genes: Glutamicibacter_sp._S1_bc1__testmultiplegenomes.RAST.CDS.343

Subsystem: Glycolysis / Gluconeogenesis